AGORA2 Staphylococcus epidermidis VCU120: Peptide metabolism
Organism: Staphylococcus epidermidis VCU120
18 reactions and 4 genes.

1. Hydrolysis of L-alanyl-L-aspartate, EC 3.4.11.23
   L-alanyl-L-aspartate + Water ⇌ L-alanine + L-aspartate  (cytosol)
   Genes: (map [WP_002457092.1] or SEVCU120_RS04710) or SEVCU120_RS05950 or SEVCU120_RS10170

2. Hydrolysis of L-alanyl-L-glutamine, EC 3.4.11.23
   L-alanyl-L-glutamine + Water ⇌ L-alanine + L-glutamine  (cytosol)
   Genes: (map [WP_002457092.1] or SEVCU120_RS04710) or SEVCU120_RS05950 or SEVCU120_RS10170

3. Hydrolysis of L-alanyl-L-glutamate, EC 3.4.11.23
   L-alanyl-L-glutamate + Water ⇌ L-alanine + L-glutamate  (cytosol)
   Genes: (map [WP_002457092.1] or SEVCU120_RS04710) or SEVCU120_RS05950 or SEVCU120_RS10170

4. Hydrolysis of L-alanylglycine, EC 3.4.11.23
   L-alanylglycine + Water ⇌ L-alanine + Glycine  (cytosol)
   Genes: (SEVCU120_RS04710 or map [WP_002457092.1]) or SEVCU120_RS05950 or SEVCU120_RS10170

5. Hydrolysis of L-alanyl-L-histidine, EC 3.4.11.23
   L-alanyl-L-histidine + Water ⇌ L-alanine + L-histidine  (cytosol)
   Genes: (SEVCU120_RS04710 or map [WP_002457092.1]) or SEVCU120_RS05950 or SEVCU120_RS10170

6. Hydrolysis of L-alanyl-L-leucine, EC 3.4.11.23
   L-alanyl-L-leucine + Water ⇌ L-alanine + L-leucine  (cytosol)
   Genes: (SEVCU120_RS04710 or map [WP_002457092.1]) or SEVCU120_RS05950 or SEVCU120_RS10170

7. Hydrolysis of L-alanyl-L-threonine, EC 3.4.11.23
   L-alanyl-L-threonine + Water ⇌ L-alanine + L-threonine  (cytosol)
   Genes: (map [WP_002457092.1] or SEVCU120_RS04710) or SEVCU120_RS05950 or SEVCU120_RS10170

8. Hydrolysis of L-methionyl-L-alanine, EC 3.4.11.23
   Water + L-methionyl-L-alanine ⇌ L-alanine + L-methionine  (cytosol)
   Genes: (SEVCU120_RS04710 or map [WP_002457092.1]) or SEVCU120_RS05950 or SEVCU120_RS10170

9. Hydrolysis of Glycyl-L-methionine, EC 3.4.11.23
   Glycyl-L-methionine + Water ⇌ Glycine + L-methionine  (cytosol)
   Genes: (SEVCU120_RS04710 or map [WP_002457092.1]) or SEVCU120_RS05950 or SEVCU120_RS10170

10. Hydrolysis of Glycyl-L-asparagine, EC 3.4.11.23
   Glycyl-L-asparagine + Water ⇌ L-asparagine + Glycine  (cytosol)
   Genes: (map [WP_002457092.1] or SEVCU120_RS04710) or SEVCU120_RS05950 or SEVCU120_RS10170

11. Hydrolysis of Glycyl-L-aspartate, EC 3.4.11.23
   Glycyl-L-aspartate + Water ⇌ L-aspartate + Glycine  (cytosol)
   Genes: (map [WP_002457092.1] or SEVCU120_RS04710) or SEVCU120_RS05950 or SEVCU120_RS10170

12. Hydrolysis of Glycyl-L-glutamine, EC 3.4.11.23
   Glycyl-L-glutamine + Water ⇌ L-glutamine + Glycine  (cytosol)
   Genes: (SEVCU120_RS04710 or map [WP_002457092.1]) or SEVCU120_RS05950 or SEVCU120_RS10170

13. Hydrolysis of Glycyl-L-glutamate, EC 3.4.11.23
   Glycyl-L-glutamate + Water ⇌ L-glutamate + Glycine  (cytosol)
   Genes: (SEVCU120_RS04710 or map [WP_002457092.1]) or SEVCU120_RS05950 or SEVCU120_RS10170

14. Hydrolysis of Glycylleucine, EC 3.4.11.2
   Glycylleucine + Water ⇌ Glycine + L-leucine  (cytosol)
   Genes: (map [WP_002457092.1] or SEVCU120_RS04710) or SEVCU120_RS05950 or SEVCU120_RS10170

15. Hydrolysis of Glycylphenylalanine, EC 3.4.11.2
   Glycylphenylalanine + Water ⇌ Glycine + L-phenylalanine  (cytosol)
   Genes: (SEVCU120_RS04710 or map [WP_002457092.1]) or SEVCU120_RS05950 or SEVCU120_RS10170

16. Hydrolysis of Prolylglycine, EC 3.4.13.18
   Glycylproline + Water ⇌ Glycine + L-proline  (cytosol)
   Genes: (SEVCU120_RS04710 or map [WP_002457092.1]) or SEVCU120_RS05950 or SEVCU120_RS10170

17. Hydrolysis of Glycyl-L-tyrosine, EC 3.4.11.23
   Glycyl-L-tyrosine + Water ⇌ Glycine + L-tyrosine  (cytosol)
   Genes: (SEVCU120_RS04710 or map [WP_002457092.1]) or SEVCU120_RS05950 or SEVCU120_RS10170

18. Gly-Cys aminopeptidase
   Gly-Cys + Water → L-cysteine + Glycine  (cytosol)
   Genes: (SEVCU120_RS04710 or map [WP_002457092.1]) or SEVCU120_RS05950 or SEVCU120_RS10170